One subsystem of EMBL GEMs Rhizobium leguminosarum bv trifolii WSM1689, a genome-scale metabolic model of Rhizobium leguminosarum bv trifolii WSM1689: 154 reactions and 157 genes (part 2 of 2).
The model file names no subsystems; reactions are grouped by the subsystem or pathway that their identifiers have in BiGG, VMH, KEGG or MetaCyc, so a group may be only a fragment of its pathway.

reaction | equation | compartment | EC | gene rule | PMID
Ornithine transport via ABC system (periplasm) | ATP [cytosol] + H2O [cytosol] + Ornithine [periplasm] => ADP [cytosol] + H+ [cytosol] + Ornithine [cytosol] + Phosphate [cytosol] | several | 3.6.3.21 | WP_025394852.1 and WP_025394854.1 and WP_025397771.1 and WP_025398277.1 | -
Orotate transport via proton symport (2 H) (periplasm) | 2 H+ [periplasm] + Orotate [periplasm] => 2 H+ [cytosol] + Orotate [cytosol] | several | - | WP_025395418.1 | -
Oxalate:Formate antiporter (periplasm) | Formate [cytosol] + Oxalate [periplasm] <=> Oxalate [cytosol] + Formate [periplasm] | several | - | WP_025397838.1 | -
Phosphatidate transport via ABC system (n-C12:0, periplasm) | ATP [cytosol] + H2O [cytosol] + 1,2-didodecanoyl-sn-glycerol 3-phosphate [cytosol] => ADP [cytosol] + H+ [cytosol] + Phosphate [cytosol] + 1,2-didodecanoyl-sn-glycerol 3-phosphate [periplasm] | several | - | WP_017962779.1 | -
Phosphatidate transport via ABC system (n-C14:0, periplasm) | ATP [cytosol] + H2O [cytosol] + 1,2-ditetradecanoyl-sn-glycerol 3-phosphate [cytosol] => ADP [cytosol] + H+ [cytosol] + Phosphate [cytosol] + 1,2-ditetradecanoyl-sn-glycerol 3-phosphate [periplasm] | several | - | WP_017962779.1 | -
Phosphatidate transport via ABC system (n-C14:1, periplasm) | ATP [cytosol] + H2O [cytosol] + 1,2-ditetradec-7-enoyl-sn-glycerol 3-phosphate [cytosol] => ADP [cytosol] + H+ [cytosol] + Phosphate [cytosol] + 1,2-ditetradec-7-enoyl-sn-glycerol 3-phosphate [periplasm] | several | - | WP_017962779.1 | -
Phosphatidate transport via ABC system (n-C16:0, periplasm) | ATP [cytosol] + H2O [cytosol] + 1,2-dihexadecanoyl-sn-glycerol 3-phosphate [cytosol] => ADP [cytosol] + H+ [cytosol] + Phosphate [cytosol] + 1,2-dihexadecanoyl-sn-glycerol 3-phosphate [periplasm] | several | - | WP_017962779.1 | -
Phosphatidate transport via ABC system (n-C16:1, periplasm) | ATP [cytosol] + H2O [cytosol] + 1,2-dihexadec-9-enoyl-sn-glycerol 3-phosphate [cytosol] => ADP [cytosol] + H+ [cytosol] + Phosphate [cytosol] + 1,2-dihexadec-9-enoyl-sn-glycerol 3-phosphate [periplasm] | several | - | WP_017962779.1 | -
Phosphatidate transport via ABC system (n-C18:0, periplasm) | ATP [cytosol] + H2O [cytosol] + 1,2-dioctadecanoyl-sn-glycerol 3-phosphate [cytosol] => ADP [cytosol] + H+ [cytosol] + Phosphate [cytosol] + 1,2-dioctadecanoyl-sn-glycerol 3-phosphate [periplasm] | several | - | WP_017962779.1 | -
Phosphatidate transport via ABC system (n-C18:1, periplasm) | ATP [cytosol] + H2O [cytosol] + 1,2-dioctadec-11-enoyl-sn-glycerol 3-phosphate [cytosol] => ADP [cytosol] + H+ [cytosol] + Phosphate [cytosol] + 1,2-dioctadec-11-enoyl-sn-glycerol 3-phosphate [periplasm] | several | - | WP_017962779.1 | -
Phenylacetic acid transport via sodium symport MSF | Sodium [periplasm] + Phenylacetic acid [periplasm] <=> Sodium [cytosol] + Phenylacetic acid [cytosol] | several | - | - | -
Phosphatidylethanolamine transport via ABC system (n-C12:0, periplasm) | ATP [cytosol] + H2O [cytosol] + Phosphatidylethanolamine (didodecanoyl, n-C12:0) [cytosol] => ADP [cytosol] + H+ [cytosol] + Phosphate [cytosol] + Phosphatidylethanolamine (didodecanoyl, n-C12:0) [periplasm] | several | - | WP_017962779.1 or WP_025395955.1 | -
Phosphatidylethanolamine transport via ABC system (n-C14:0, periplasm) | ATP [cytosol] + H2O [cytosol] + Phosphatidylethanolamine (ditetradecanoyl, n-C14:0) [cytosol] => ADP [cytosol] + H+ [cytosol] + Phosphate [cytosol] + Phosphatidylethanolamine (ditetradecanoyl, n-C14:0) [periplasm] | several | - | WP_017962779.1 | -
Phosphatidylethanolamine transport via ABC system (n-C14:1, periplasm) | ATP [cytosol] + H2O [cytosol] + Phosphatidylethanolamine (ditetradec-7-enoyl, n-C14:1) [cytosol] => ADP [cytosol] + H+ [cytosol] + Phosphate [cytosol] + Phosphatidylethanolamine (ditetradec-7-enoyl, n-C14:1) [periplasm] | several | - | WP_017962779.1 | -
Phosphatidylethanolamine transport via ABC system (n-C16:0, periplasm) | ATP [cytosol] + H2O [cytosol] + Phosphatidylethanolamine (dihexadecanoyl, n-C16:0) [cytosol] => ADP [cytosol] + H+ [cytosol] + Phosphate [cytosol] + Phosphatidylethanolamine (dihexadecanoyl, n-C16:0) [periplasm] | several | - | WP_017962779.1 or WP_025395955.1 | -
Phosphatidylethanolamine transport via ABC system (n-C16:1, periplasm) | ATP [cytosol] + H2O [cytosol] + Phosphatidylethanolamine (dihexadec-9enoyl, n-C16:1) [cytosol] => ADP [cytosol] + H+ [cytosol] + Phosphate [cytosol] + Phosphatidylethanolamine (dihexadec-9enoyl, n-C16:1) [periplasm] | several | - | WP_017962779.1 or WP_025395955.1 | -
Phosphatidylethanolamine transport via ABC system (n-C18:0, periplasm) | ATP [cytosol] + H2O [cytosol] + Phosphatidylethanolamine (dioctadecanoyl, n-C18:0) [cytosol] => ADP [cytosol] + H+ [cytosol] + Phosphate [cytosol] + Phosphatidylethanolamine (dioctadecanoyl, n-C18:0) [periplasm] | several | - | WP_017962779.1 or WP_025395955.1 | -
Phosphatidylethanolamine transport via ABC system (n-C18:1, periplasm) | ATP [cytosol] + H2O [cytosol] + Phosphatidylethanolamine (dioctadec-11-enoyl, n-C18:1) [cytosol] => ADP [cytosol] + H+ [cytosol] + Phosphate [cytosol] + Phosphatidylethanolamine (dioctadec-11-enoyl, n-C18:1) [periplasm] | several | - | WP_017962779.1 or WP_025395955.1 | -
Phosphatidylglycerol transport via ABC system (n-C12:0, periplasm) | ATP [cytosol] + H2O [cytosol] + Phosphatidylglycerol (didodecanoyl, n-C12:0) [cytosol] => ADP [cytosol] + H+ [cytosol] + Phosphate [cytosol] + Phosphatidylglycerol (didodecanoyl, n-C12:0) [periplasm] | several | - | WP_017962779.1 | -
Phosphatidylglycerol transport via ABC system (n-C14:0, periplasm) | ATP [cytosol] + H2O [cytosol] + Phosphatidylglycerol (ditetradecanoyl, n-C14:0) [cytosol] => ADP [cytosol] + H+ [cytosol] + Phosphate [cytosol] + Phosphatidylglycerol (ditetradecanoyl, n-C14:0) [periplasm] | several | - | WP_017962779.1 | -
Phosphatidylglycerol transport via ABC system (n-C14:1, periplasm) | ATP [cytosol] + H2O [cytosol] + Phosphatidylglycerol (ditetradec-7-enoyl, n-C14:1) [cytosol] => ADP [cytosol] + H+ [cytosol] + Phosphate [cytosol] + Phosphatidylglycerol (ditetradec-7-enoyl, n-C14:1) [periplasm] | several | - | WP_017962779.1 | -
Phosphatidylglycerol transport via ABC system (n-C16:0, periplasm) | ATP [cytosol] + H2O [cytosol] + Phosphatidylglycerol (dihexadecanoyl, n-C16:0) [cytosol] => ADP [cytosol] + H+ [cytosol] + Phosphate [cytosol] + Phosphatidylglycerol (dihexadecanoyl, n-C16:0) [periplasm] | several | - | WP_017962779.1 | -
Phosphatidylglycerol transport via ABC system (n-C16:1, periplasm) | ATP [cytosol] + H2O [cytosol] + Phosphatidylglycerol (dihexadec-9-enoyl, n-C16:1) [cytosol] => ADP [cytosol] + H+ [cytosol] + Phosphate [cytosol] + Phosphatidylglycerol (dihexadec-9-enoyl, n-C16:1) [periplasm] | several | - | WP_017962779.1 | -
Phosphatidylglycerol transport via ABC system (n-C18:0, periplasm) | ATP [cytosol] + H2O [cytosol] + Phosphatidylglycerol (dioctadecanoyl, n-C18:0) [cytosol] => ADP [cytosol] + H+ [cytosol] + Phosphate [cytosol] + Phosphatidylglycerol (dioctadecanoyl, n-C18:0) [periplasm] | several | - | WP_017962779.1 | -
Phosphatidylglycerol transport via ABC system (n-C18:1, periplasm) | ATP [cytosol] + H2O [cytosol] + Phosphatidylglycerol (dioctadec-11-enoyl, n-C18:1) [cytosol] => ADP [cytosol] + H+ [cytosol] + Phosphate [cytosol] + Phosphatidylglycerol (dioctadec-11-enoyl, n-C18:1) [periplasm] | several | - | WP_017962779.1 | -
Phosphatidylglycerophosphate transport via ABC system (n-C12:0, periplasm) | ATP [cytosol] + H2O [cytosol] + Phosphatidylglycerophosphate (didodecanoyl, n-C12:0) [cytosol] => ADP [cytosol] + H+ [cytosol] + Phosphate [cytosol] + Phosphatidylglycerophosphate (didodecanoyl, n-C12:0) [periplasm] | several | - | WP_017962779.1 or WP_025395955.1 | -
Phosphatidylglycerophosphate transport via ABC system (n-C14:0, periplasm) | ATP [cytosol] + H2O [cytosol] + Phosphatidylglycerophosphate (ditetradecanoyl, n-C14:0) [cytosol] => ADP [cytosol] + H+ [cytosol] + Phosphate [cytosol] + Phosphatidylglycerophosphate (ditetradecanoyl, n-C14:0) [periplasm] | several | - | WP_017962779.1 | -
Phosphatidylglycerophosphate transport via ABC system (n-C14:1, periplasm) | ATP [cytosol] + H2O [cytosol] + Phosphatidylglycerophosphate (ditetradec-7-enoyl, n-C14:1) [cytosol] => ADP [cytosol] + H+ [cytosol] + Phosphate [cytosol] + Phosphatidylglycerophosphate (ditetradec-7-enoyl, n-C14:1) [periplasm] | several | - | WP_017962779.1 | -
Phosphatidylglycerophosphate transport via ABC system (n-C16:0, periplasm) | ATP [cytosol] + H2O [cytosol] + Phosphatidylglycerophosphate (dihexadecanoyl, n-C16:0) [cytosol] => ADP [cytosol] + H+ [cytosol] + Phosphate [cytosol] + Phosphatidylglycerophosphate (dihexadecanoyl, n-C16:0) [periplasm] | several | - | WP_017962779.1 or WP_025395955.1 | -
Phosphatidylglycerophosphate transport via ABC system (n-C16:1, periplasm) | ATP [cytosol] + H2O [cytosol] + Phosphatidylglycerophosphate (dihexadec-9-enoyl, n-C16:1) [cytosol] => ADP [cytosol] + H+ [cytosol] + Phosphate [cytosol] + Phosphatidylglycerophosphate (dihexadec-9-enoyl, n-C16:1) [periplasm] | several | - | WP_017962779.1 or WP_025395955.1 | -
Phosphatidylglycerophosphate transport via ABC system (n-C18:0, periplasm) | ATP [cytosol] + H2O [cytosol] + Phosphatidylglycerophosphate (dioctadecanoyl, n-C18:0) [cytosol] => ADP [cytosol] + H+ [cytosol] + Phosphate [cytosol] + Phosphatidylglycerophosphate (dioctadecanoyl, n-C18:0) [periplasm] | several | - | WP_017962779.1 or WP_025395955.1 | -
Phosphatidylglycerophosphate transport via ABC system (n-C18:1, periplasm) | ATP [cytosol] + H2O [cytosol] + Phosphatidylglycerophosphate (dioctadec-11-enoyl, n-C18:1) [cytosol] => ADP [cytosol] + H+ [cytosol] + Phosphate [cytosol] + Phosphatidylglycerophosphate (dioctadec-11-enoyl, n-C18:1) [periplasm] | several | - | WP_017962779.1 or WP_025395955.1 | -
Inorganic diphosphatase (one proton translocation) (periplasm) | H2O [cytosol] + Diphosphate [cytosol] => 2 Phosphate [cytosol] + H+ [periplasm] | several | 3.6.1.1 | WP_025394042.1 | -
H+/Propionate symporter (periplasm) | H+ [periplasm] + Propionate (n-C3:0) [periplasm] => H+ [cytosol] + Propionate (n-C3:0) [cytosol] | several | - | - | -
L-proline transport via ABC system (periplasm) | ATP [cytosol] + H2O [cytosol] + L-Proline [periplasm] => ADP [cytosol] + H+ [cytosol] + Phosphate [cytosol] + L-Proline [cytosol] | several | - | (WP_025395507.1 and WP_025395508.1 and WP_025395509.1) or (WP_011651798.1 and WP_025394389.1 and WP_025394390.1 and WP_025394391.1) | -
L-proline reversible transport via proton symport (periplasm) | H+ [periplasm] + L-Proline [periplasm] <=> H+ [cytosol] + L-Proline [cytosol] | several | - | WP_025396473.1 or WP_025397336.1 | -
L-Prolinylglycine (Pro-Gly) transport via ABC system (periplasm) | ATP [cytosol] + H2O [cytosol] + L-Prolinylglycine [periplasm] => ADP [cytosol] + H+ [cytosol] + Phosphate [cytosol] + L-Prolinylglycine [cytosol] | several | - | WP_017959055.1 and WP_017959058.1 and WP_025393211.1 and WP_025393212.1 and WP_025393213.1 | -
Putrescine transport via ABC system (periplasm) | ATP [cytosol] + H2O [cytosol] + Putrescine [periplasm] => ADP [cytosol] + H+ [cytosol] + Phosphate [cytosol] + Putrescine [cytosol] | several | 3.6.3.31 | WP_025398201.1 or (WP_020048525.1 and WP_025393200.1 and WP_025393201.1 and WP_025393202.1) or (WP_020048525.1 and WP_025393201.1 and WP_025393202.1 and WP_025393892.1) or (WP_025394246.1 and WP_025395358.1 and WP_025395369.1 and WP_038613816.1) or (WP_025396091.1 and WP_025396092.1 and WP_025396093.1 and WP_025396094.1) or (WP_025398186.1 and WP_025398187.1 and WP_025398188.1 and WP_025398189.1) | -
D-ribose transport via ABC system (periplasm) | ATP [cytosol] + H2O [cytosol] + D-Ribose [periplasm] => ADP [cytosol] + H+ [cytosol] + Phosphate [cytosol] + D-Ribose [cytosol] | several | 3.6.3.17 | WP_025397235.1 or (WP_025394522.1 and WP_025394523.1 and WP_025394524.1) or (WP_025397481.1 and WP_025398271.1 and WP_025398562.1) or (WP_003556145.1 and WP_011651949.1 and WP_025394522.1 and WP_025394524.1) or (WP_011651949.1 and WP_025394522.1 and WP_025394523.1 and WP_025394524.1) | -
Salmochelin S4 transport via ABC system periplasm | ATP [cytosol] + H2O [cytosol] + Salmochelin-S4 [cytosol] => ADP [cytosol] + H+ [cytosol] + Phosphate [cytosol] + Salmochelin-S4 [periplasm] | several | - | WP_025396552.1 | -
Sulfite transport via ABC system (periplasm) | ATP [cytosol] + H2O [cytosol] + Sulfite [periplasm] => ADP [cytosol] + H+ [cytosol] + Phosphate [cytosol] + Sulfite [cytosol] | several | - | WP_017957989.1 and WP_025397449.1 and WP_025397450.1 and WP_025397451.1 | -
Spermidine transport via ABC system (periplasm) | ATP [cytosol] + H2O [cytosol] + Spermidine [periplasm] => ADP [cytosol] + H+ [cytosol] + Phosphate [cytosol] + Spermidine [cytosol] | several | 3.6.3.31 | (WP_025394246.1 and WP_025395358.1 and WP_025395369.1 and WP_038613816.1) or (WP_025396091.1 and WP_025396092.1 and WP_025396093.1 and WP_025396094.1) or (WP_025398186.1 and WP_025398187.1 and WP_025398188.1 and WP_025398189.1) | -
Sulfoacetate transport via ABC system (periplasm) | ATP [cytosol] + H2O [cytosol] + Sulfoacetate [periplasm] => ADP [cytosol] + H+ [cytosol] + Phosphate [cytosol] + Sulfoacetate [cytosol] | several | - | (WP_025394865.1 and WP_025394866.1 and WP_025398284.1) or (WP_025394865.1 and WP_025394866.1 and WP_025398517.1) | -
D Tartrate facilitated transport periplasm | D-tartrate [periplasm] <=> D-tartrate [cytosol] | several | - | - | -
Taurine transport via ABC system (periplasm) | ATP [cytosol] + H2O [cytosol] + Taurine [periplasm] => ADP [cytosol] + H+ [cytosol] + Phosphate [cytosol] + Taurine [cytosol] | several | 3.6.3.36 | (WP_025394865.1 and WP_025394866.1 and WP_025394868.1) or (WP_025398213.1 and WP_025398214.1 and WP_025398215.1) | -
L-tyrosine reversible transport via proton symport (periplasm) | H+ [periplasm] + L-Tyrosine [periplasm] <=> H+ [cytosol] + L-Tyrosine [cytosol] | several | - | WP_025396215.1 | -
UHBZ1t LPAREN pp RPAREN | H+ [periplasm] + 4-Hydroxybenzoate [periplasm] <=> 4-Hydroxybenzoate [cytosol] + H+ [cytosol] | several | - | WP_025393775.1 | -
Urea transport via facilitate diffusion (periplasm) | Urea [periplasm] <=> Urea [cytosol] | several | - | - | -
Uridine transport in via proton symport (periplasm) | H+ [periplasm] + Uridine [periplasm] <=> H+ [cytosol] + Uridine [cytosol] | several | - | - | -
L-valine transport via ABC system (periplasm) | ATP [cytosol] + H2O [cytosol] + L-Valine [periplasm] => ADP [cytosol] + H+ [cytosol] + Phosphate [cytosol] + L-Valine [cytosol] | several | - | (WP_011651798.1 and WP_025394389.1 and WP_025394390.1 and WP_025394391.1) or (WP_003542337.1 and WP_003542342.1 and WP_025395513.1 and WP_025395697.1 and WP_032986649.1) or (WP_003542337.1 and WP_003542342.1 and WP_025395513.1 and WP_025397025.1 and WP_032986649.1) or (WP_017958008.1 and WP_025395902.1 and WP_025397026.1 and WP_025397027.1 and WP_038614984.1) | -
D-xylose transport via ABC system (periplasm) | ATP [cytosol] + H2O [cytosol] + D-Xylose [periplasm] => ADP [cytosol] + H+ [cytosol] + Phosphate [cytosol] + D-Xylose [cytosol] | several | - | WP_025395572.1 and WP_025395573.1 and WP_025395580.1 | -
L-xylulose transport in via proton symport (periplasm) | H+ [periplasm] + L-Xylulose [periplasm] => H+ [cytosol] + L-Xylulose [cytosol] | several | - | - | -
L-arabinose transport via ABC system (periplasm) | ATP [cytosol] + H2O [cytosol] + L-Arabinose [periplasm] => ADP [cytosol] + L-Arabinose [cytosol] + H+ [cytosol] + Phosphate [cytosol] | several | 3.6.3.17 | (WP_025396119.1 and WP_025396120.1 and WP_025396121.1) or (WP_025396119.1 and WP_025396121.1 and WP_025397962.1) | -
L-arabinose transport via proton antiport (periplasm) | L-Arabinose [cytosol] + H+ [periplasm] => H+ [cytosol] + L-Arabinose [periplasm] | several | - | WP_025395424.1 | -
L-arginine transport via ABC system (periplasm) | ATP [cytosol] + H2O [cytosol] + L-Arginine [periplasm] => ADP [cytosol] + L-Arginine [cytosol] + H+ [cytosol] + Phosphate [cytosol] | several | 3.6.3.21 | (WP_025396356.1 and WP_025397324.1) or (WP_011651798.1 and WP_025394389.1 and WP_025394390.1 and WP_025394391.1) or (WP_025394852.1 and WP_025394854.1 and WP_025397771.1 and WP_025398277.1) | -
Arginine/agmatine antiport (periplasm) | Agmatine [cytosol] + L-Arginine [periplasm] <=> L-Arginine [cytosol] + Agmatine [periplasm] | several | - | - | -
L-arginine transport out via proton antiport (cytoplasm to periplasm) | L-Arginine [cytosol] + H+ [periplasm] => H+ [cytosol] + L-Arginine [periplasm] | several | - | WP_025394934.1 | -
L-cysteine uptake via ABC system (periplasm) | ATP [cytosol] + H2O [cytosol] + L-Cysteine [periplasm] => ADP [cytosol] + L-Cysteine [cytosol] + H+ [cytosol] + Phosphate [cytosol] | several | 3.6.3.21 | WP_025396423.1 and WP_025396424.1 and WP_025398320.1 | -
L-cysteine export via facilitated transport | L-Cysteine [cytosol] => L-Cysteine [periplasm] | several | - | WP_025395179.1 or WP_025395254.1 or WP_025395334.1 or WP_025397581.1 or WP_025398479.1 | -
D-arabinose transport via ABC system (periplasm) | ATP [cytosol] + H2O [cytosol] + D Arabinose [periplasm] => ADP [cytosol] + H+ [cytosol] + Phosphate [cytosol] + D Arabinose [cytosol] | several | - | (WP_025396119.1 and WP_025396120.1 and WP_025396121.1) or (WP_025396119.1 and WP_025396121.1 and WP_025397195.1) or (WP_025396119.1 and WP_025396121.1 and WP_025397962.1) | -
D-arabinose transport via proton antiport (periplasm) | H+ [periplasm] + D Arabinose [cytosol] => H+ [cytosol] + D Arabinose [periplasm] | several | - | WP_025395424.1 or WP_025397347.1 | -
Glutathione export via ABC system (cytoplasm to periplasm) | ATP [cytosol] + Reduced glutathione [cytosol] + H2O [cytosol] => ADP [cytosol] + H+ [cytosol] + Phosphate [cytosol] + Reduced glutathione [periplasm] | several | - | - | -
Reduced glutathione via ABC system (periplasm) | ATP [cytosol] + H2O [cytosol] + Reduced glutathione [periplasm] => ADP [cytosol] + Reduced glutathione [cytosol] + H+ [cytosol] + Phosphate [cytosol] | several | - | (WP_025396375.1 and WP_025396376.1 and WP_025396379.1 and WP_025397515.1) or (WP_025396376.1 and WP_025396379.1 and WP_025397515.1 and WP_025397522.1) | -
Indole transport via proton symport, irreversible (periplasm) | H+ [cytosol] + Indole [cytosol] => H+ [periplasm] + Indole [periplasm] | several | - | WP_025398353.1 or (WP_025398353.1 and WP_025398354.1) or (WP_025398354.1 and WP_038614887.1) | -
Indole transport via proton symport, reversible (periplasm) | H+ [periplasm] + Indole [periplasm] <=> H+ [cytosol] + Indole [cytosol] | several | - | - | -
L-lysine transport via ABC system (periplasm) | ATP [cytosol] + H2O [cytosol] + L-Lysine [periplasm] => ADP [cytosol] + H+ [cytosol] + L-Lysine [cytosol] + Phosphate [cytosol] | several | 3.6.3.21 | (WP_025396356.1 and WP_025397324.1) or (WP_025393215.1 and WP_025394852.1 and WP_025394853.1 and WP_025397739.1) or (WP_025394852.1 and WP_025394854.1 and WP_025397771.1 and WP_025398277.1) or (WP_025394852.1 and WP_025397771.1 and WP_025397772.1 and WP_025398277.1) | -
L-lysine transport out via proton antiport (cytoplasm to periplasm) | L-Lysine [cytosol] + H+ [periplasm] => H+ [cytosol] + L-Lysine [periplasm] | several | - | WP_025393960.1 or WP_025394934.1 | -
Malate transport via proton symport (2 H) (periplasm) | 2 H+ [periplasm] + L-Malate [periplasm] => 2 H+ [cytosol] + L-Malate [cytosol] | several | - | WP_025395418.1 | -
L-malate transport out via proton antiport (periplasm) | L-Malate [cytosol] + H+ [periplasm] => H+ [cytosol] + L-Malate [periplasm] | several | - | - | -
Melibiose transport in via symport (periplasm) | H+ [periplasm] + Melibiose [periplasm] => H+ [cytosol] + Melibiose [cytosol] | several | - | - | -
Melibiose transport in via antiport (periplasm) | Melibiose [cytosol] + H+ [periplasm] => H+ [cytosol] + Melibiose [periplasm] | several | - | WP_025395424.1 | -
Succinate transport via proton symport (2 H) (periplasm) | 2 H+ [periplasm] + Succinate [periplasm] => 2 H+ [cytosol] + Succinate [cytosol] | several | - | WP_025395418.1 | -
Succinate transport out via proton antiport (periplasm) | Succinate [cytosol] + H+ [periplasm] => H+ [cytosol] + Succinate [periplasm] | several | - | - | -
L-threonine transport via ABC system (periplasm) | ATP [cytosol] + H2O [cytosol] + L-Threonine [periplasm] => ADP [cytosol] + H+ [cytosol] + Phosphate [cytosol] + L-Threonine [cytosol] | several | - | (WP_003542337.1 and WP_003542342.1 and WP_025395513.1 and WP_025395697.1 and WP_032986649.1) or (WP_003542337.1 and WP_003542342.1 and WP_025395513.1 and WP_025397025.1 and WP_032986649.1) | -
L-threonine efflux transport via proton antiport (periplasm) | L-Threonine [cytosol] + H+ [periplasm] => H+ [cytosol] + L-Threonine [periplasm] | several | - | WP_025396707.1 or WP_025396745.1 | -

Subsystem: Transport, Inner Membrane